Cardiolipin Biosynthesis CL(i-13:0/16:0/16:0/a-25:0) (SMP0315334)

Organism: Mus musculus
Category: Metabolite Pathway / Metabolic

Description
Cardiolipin (CL) is an important component of the inner mitochondrial membrane where it constitutes about 20% of the total lipid composition. It is essential for the optimal function of numerous enzymes that are involved in mitochondrial energy metabolism (Wikipedia). Cardiolipin biosynthesis occurs mainly in the mitochondria, but there also exists an alternative synthesis route for CDP-diacylglycerol that takes place in the endoplasmic reticulum. This second route may supplement this pathway. All membrane-localized enzymes are coloured dark green in the image. First, dihydroxyacetone phosphate (or glycerone phosphate) from glycolysis is used by the cytosolic enzyme glycerol-3-phosphate dehydrogenase [NAD(+)] to synthesize sn-glycerol 3-phosphate. Second, the mitochondrial outer membrane enzyme glycerol-3-phosphate acyltransferase esterifies an acyl-group to the sn-1 position of sn-glycerol 3-phosphate to form 1-acyl-sn-glycerol 3-phosphate (lysophosphatidic acid or LPA). Third, the enzyme 1-acyl-sn-glycerol-3-phosphate acyltransferase converts LPA into phosphatidic acid (PA or 1,2-diacyl-sn-glycerol 3-phosphate) by esterifying an acyl-group to the sn-2 position of the glycerol backbone. PA is then transferred to the inner mitochondrial membrane to continue cardiolipin synthesis. Fourth, magnesium-dependent phosphatidate cytidylyltransferase catalyzes the conversion of PA into CDP-diacylglycerol. Fifth, CDP-diacylglycerol--glycerol-3-phosphate 3-phosphatidyltransferase synthesizes phosphatidylglycerophosphate (PGP). Sixth, phosphatidylglycerophosphatase and protein-tyrosine phosphatase dephosphorylates PGP to form phosphatidylglycerol (PG). Last, cardiolipin synthase catalyzes the synthesis of cardiolipin by transferring a phosphatidyl group from a second CDP-diacylglycerol to PG. It requires a divalent metal cation cofactor.

References
PMID 3027100, PMID 3755721, PMID 3015943, PMID 1721057, PMID 16682971, PMID 16141072